Pyrimidine metabolism in Bacteriovorax marinus (strain ATCC BAA-682 / DSM 15412 / SJ)
Subsystem of Path2Models BMID000000140756, a genome-scale metabolic model of Bacteriovorax marinus (strain ATCC BAA-682 / DSM 15412 / SJ). It holds 74 reactions and 63 genes.
The model assigns no subsystems; reactions are grouped by the KEGG pathway of their KEGG reaction, so a group may be only a fragment of its pathway. Arrows are two-way because the pipeline did not curate directions.

1. ATP:UMP phosphotransferase (MNXR56029_i), EC 2.7.4.14, 2.7.4.22, 2.7.4.25, 2.7.4.4
   UDP + ADP ⇌ ATP + UMP(2-)  (intracellular)
   Genes: BMS_0231 or BMS_1907 or MetaCyc_GJBX_229_MONOMER or MetaCyc_GJBX_1804_MONOMER

2. UMP:diphosphate phospho-alpha-D-ribosyltransferase (MNXR56037_i), EC 2.4.2.9
   uracil + 5-phosphoribosyl diphosphate ⇌ diphosphate(3-) + UMP(2-)  (intracellular)
   Genes: BMS_0598 or MetaCyc_GJBX_578_MONOMER

3. Orotidine-5'-phosphate:diphosphate phospho-alpha-D-ribosyl-transferase (MNXR55810_i), EC 2.4.2.10
   orotate + 5-phosphoribosyl diphosphate ⇌ diphosphate(3-) + orotidine 5'-phosphate(3-)  (intracellular)
   Genes: BMS_1017 or MetaCyc_GJBX_975_MONOMER

4. orotidine-5'-phosphate carboxy-lyase (UMP-forming) (MNXR3967_i), EC 4.1.1.23
   H(+) + orotidine 5'-phosphate(3-) ⇌ CO(2) + UMP(2-)  (intracellular)
   Genes: BMS_1940 or MetaCyc_GJBX_1836_MONOMER

5. ATP:uridine 5'-phosphotransferase (MNXR5306_i), EC 2.7.1.48
   H(+) + ADP + UMP(2-) ⇌ uridine + ATP  (intracellular)
   Genes: BMS_0073 or BMS_0599 or BMS_1057 or MetaCyc_GJBX_76_MONOMER or MetaCyc_GJBX_579_MONOMER or MetaCyc_GJBX_1016_MONOMER

6. UTP:uridine 5'-phosphotransferase (MNXR59210_i), EC 2.7.1.48
   2 H(+) + UDP + UMP(2-) ⇌ UTP (3-) + uridine  (intracellular)
   Genes: BMS_0073 or BMS_0599 or BMS_1057

7. GTP:uridine 5'-phosphotransferase (MNXR56043_i), EC 2.7.1.48
   H(+) + uridine + GTP ⇌ H(+) + GDP(2-) + UMP(2-)  (intracellular)
   Genes: BMS_0073 or BMS_0599 or BMS_1057 or MetaCyc_GJBX_76_MONOMER or MetaCyc_GJBX_579_MONOMER or MetaCyc_GJBX_1016_MONOMER

8. GTP:cytidine 5'-phosphotransferase (MNXR55181_i), EC 2.7.1.-, 2.7.1.48
   H(+) + cytidine + GTP ⇌ H(+) + GDP(2-) + CMP  (intracellular)
   Genes: BMS_0073 or BMS_0599 or BMS_1057

9. ITP:uridine 5'-phosphotransferase (MNXR56044_i), EC 2.7.1.48
   2 H(+) + UMP(2-) + IDP ⇌ uridine + ITP(3-)  (intracellular)
   Genes: BMS_0073 or BMS_0599 or BMS_1057

10. ITP:cytidine 5'-phosphotransferase (MNXR59209_i), EC 2.7.1.48
   2 H(+) + CMP + IDP ⇌ cytidine + ITP(3-)  (intracellular)
   Genes: BMS_0073 or BMS_0599 or BMS_1057

11. ATP:cytidine 5'-phosphotransferase (MNXR1376_i), EC 2.7.1.-, 2.7.1.48, 2.7.1.76
   H(+) + CMP + ADP ⇌ ATP + cytidine  (intracellular)
   Genes: BMS_0073 or BMS_0599 or BMS_1057

12. UTP:cytidine 5'-phosphotransferase (MNXR59163_i), EC 2.7.1.48
   2 H(+) + UDP + CMP ⇌ UTP (3-) + cytidine  (intracellular)
   Genes: BMS_0073 or BMS_0599 or BMS_1057

13. dATP:cytidine 5'-phosphotransferase (MNXR59265_i), EC 2.7.1.48
   H(+) + CMP + dADP ⇌ dATP + cytidine  (intracellular)
   Genes: BMS_0073 or BMS_0599 or BMS_1057

14. dGTP:cytidine 5'-phosphotransferase (MNXR59318_i), EC 2.7.1.48
   2 H(+) + CMP + dGDP ⇌ cytidine + dGTP(3-)  (intracellular)
   Genes: BMS_0073 or BMS_0599 or BMS_1057

15. dTTP:cytidine 5'-phosphotransferase (MNXR59319_i), EC 2.7.1.48
   2 H(+) + dTDP + CMP ⇌ cytidine + dTTP(3-)  (intracellular)
   Genes: BMS_0073 or BMS_0599 or BMS_1057

16. dCTP:cytidine 5'-phosphotransferase (MNXR59359_i), EC 2.7.1.48
   2 H(+) + CMP + dCDP ⇌ cytidine + dCTP(3-)  (intracellular)
   Genes: BMS_0073 or BMS_0599 or BMS_1057

17. dUTP:cytidine 5'-phosphotransferase (MNXR59360_i), EC 2.7.1.48
   2 H(+) + CMP + dUDP ⇌ cytidine + dUTP(3-)  (intracellular)
   Genes: BMS_0073 or BMS_0599 or BMS_1057

18. Cytidine-5'-monophosphate phosphohydrolase (MNXR3877_i), EC 3.1.3.1, 3.1.3.2, 3.1.3.5
   H2O + CMP ⇌ cytidine + phosphate  (intracellular)
   Genes: BMS_1879 or BMS_3053

19. Cytidine aminohydrolase (MNXR1374_i), EC 3.5.4.5
   H(+) + H2O + cytidine ⇌ NH4(+) + uridine  (intracellular)
   Genes: BMS_2628 or MetaCyc_GJBX_2496_MONOMER

20. UTP:ammonia ligase (ADP-forming) (MNXR1317_i), EC 6.3.4.2
   2 H(+) + CTP(3-) + ADP + phosphate ⇌ UTP (3-) + NH4(+) + ATP  (intracellular)
   Genes: BMS_2534

21. dCMP aminohydrolase (MNXR1461_i), EC 3.5.4.12, 3.5.4.14
   H(+) + H2O + dCMP(2-) ⇌ NH4(+) + dUMP  (intracellular)
   Genes: BMS_0533

22. dUTP nucleotidohydrolase (MNXR1816_i), EC 3.6.1.19, 3.6.1.23
   H2O + dUTP(3-) ⇌ H(+) + diphosphate(3-) + dUMP  (intracellular)
   Genes: BMS_1509 or BMS_3220 or MetaCyc_GJBX_1441_MONOMER

23. ATP:dUMP phosphotransferase (MNXR56041_i), EC 2.7.4.14, 2.7.4.22, 2.7.4.25, 2.7.4.4, 2.7.4.9, 2.7.4.-
   dUDP + ADP ⇌ dUMP + ATP  (intracellular)
   Genes: BMS_1830

24. ATP:deoxyuridine 5'-phosphotransferase (MNXR1812_i), EC 2.7.1.21, 2.7.1.76
   H(+) + dUMP + ADP ⇌ ATP + 2'-deoxyuridine  (intracellular)
   Genes: BMS_0713 or MetaCyc_GJBX_691_MONOMER

25. Deoxycytidine aminohydrolase (MNXR1478_i), EC 3.5.4.14, 3.5.4.5
   H(+) + H2O + 2'-deoxycytidine ⇌ NH4(+) + 2'-deoxyuridine  (intracellular)
   Genes: BMS_2628

26. deoxyuridine:orthophosphate 2-deoxy-D-ribosyltransferase (MNXR1813_i), EC 2.4.2.1, 2.4.2.2, 2.4.2.23, 2.4.2.4
   2'-deoxyuridine + phosphate ⇌ uracil + 2-deoxy-alpha-D-ribose 1-phosphate(2-)  (intracellular)
   Genes: BMS_2720 or MetaCyc_GJBX_2583_MONOMER

27. thymidine:phosphate deoxy-alpha-D-ribosyltransferase (MNXR5093_i), EC 2.4.2.2, 2.4.2.4
   thymidine + phosphate ⇌ thymine + 2-deoxy-alpha-D-ribose 1-phosphate(2-)  (intracellular)
   Genes: MetaCyc_GJBX_2583_MONOMER

28. Cytosine aminohydrolase (MNXR1306_i), EC 3.5.4.1
   H(+) + H2O + cytosine ⇌ NH4(+) + uracil  (intracellular)

29. dCTP aminohydrolase (MNXR1475_i), EC 3.5.4.13, 3.5.4.14
   H(+) + H2O + dCTP(3-) ⇌ NH4(+) + dUTP(3-)  (intracellular)

30. dUTP:uridine 5'-phosphotransferase (MNXR59355_i), EC 2.7.1.48
   2 H(+) + dUDP + UMP(2-) ⇌ uridine + dUTP(3-)  (intracellular)
   Genes: BMS_0073 or BMS_0599 or BMS_1057

31. ATP:dUDP phosphotransferase (MNXR55763_i), EC 2.7.4.6
   H(+) + ATP + dUDP ⇌ dUTP(3-) + ADP  (intracellular)
   Genes: BMS_2185 or MetaCyc_GJBX_2072_MONOMER

32. dATP:uridine 5'-phosphotransferase (MNXR59266_i), EC 2.7.1.48
   H(+) + dADP + UMP(2-) ⇌ dATP + uridine  (intracellular)
   Genes: BMS_0073 or BMS_0599 or BMS_1057

33. dGTP:uridine 5'-phosphotransferase (MNXR59295_i), EC 2.7.1.48
   2 H(+) + dGDP + UMP(2-) ⇌ uridine + dGTP(3-)  (intracellular)
   Genes: BMS_0073 or BMS_0599 or BMS_1057

34. dTTP:uridine 5'-phosphotransferase (MNXR59320_i), EC 2.7.1.48
   2 H(+) + dTDP + UMP(2-) ⇌ uridine + dTTP(3-)  (intracellular)
   Genes: BMS_0073 or BMS_0599 or BMS_1057

35. deoxythymidine triphosphate:DNA deoxynucleotidyltransferase (DNA-directed) (MNXR14585_i), EC 2.7.7.7
   diphosphate(3-) + DNA ⇌ dTTP(3-) + DNA  (intracellular)
   Genes: BMS_0002 or BMS_0050 or BMS_0277 or BMS_1335 or BMS_2518

36. Deoxycytidine triphosphate:DNA deoxynucleotidyltransferase (DNA-directed) (MNXR14584_i), EC 2.7.7.7
   diphosphate(3-) + DNA ⇌ dCTP(3-) + DNA  (intracellular)
   Genes: BMS_0002 or BMS_0050 or BMS_0277 or BMS_1335 or BMS_2518

37. dCTP:uridine 5'-phosphotransferase (MNXR59354_i), EC 2.7.1.48
   2 H(+) + dCDP + UMP(2-) ⇌ uridine + dCTP(3-)  (intracellular)
   Genes: BMS_0073 or BMS_0599 or BMS_1057

38. ATP:dCDP phosphotransferase (MNXR55764_i), EC 2.7.4.6
   H(+) + ATP + dCDP ⇌ dCTP(3-) + ADP  (intracellular)
   Genes: BMS_2185 or MetaCyc_GJBX_2072_MONOMER

39. Uridine 5'-monophosphate phosphohydrolase (MNXR3875_i), EC 3.1.3.1, 3.1.3.2, 3.1.3.25, 3.1.3.31, 3.1.3.5, 3.1.4.16
   H2O + UMP(2-) ⇌ uridine + phosphate  (intracellular)
   Genes: BMS_1879 or BMS_3053

40. Uridine:phosphate alpha-D-ribosyltransferase (MNXR4548_i), EC 2.4.2.2, 2.4.2.3
   uridine + phosphate ⇌ uracil + alpha-D-ribose 1-phosphate(2-)  (intracellular)
   Genes: MetaCyc_GJBX_2583_MONOMER

41. Cytidine:orthophosphate alpha-D-ribosyltransferase (MNXR4547_i), EC 2.4.2.2
   cytidine + phosphate ⇌ alpha-D-ribose 1-phosphate(2-) + cytosine  (intracellular)
   Genes: BMS_2719

42. Cytidine ribohydrolase (MNXR57736_i), EC 3.2.2.1, 3.2.2.3, 3.2.2.8
   H2O + cytidine ⇌ beta-D-ribose + cytosine  (intracellular)
   Genes: BMS_2719

43. uracil hydro-lyase (adding D-ribose 5-phosphate;pseudouridine-5'-phosphate-forming) (MNXR56054_i), EC 3.2.-.-, 4.2.1.70
   H2O + pseudouridine 5'-phosphate(2-) ⇌ uracil + D-ribose 5-phosphate  (intracellular)
   Genes: MetaCyc_GJBX_953_MONOMER

44. ATP:dTDP phosphotransferase (MNXR55761_i), EC 2.7.4.6
   H(+) + dTDP + ATP ⇌ dTTP(3-) + ADP  (intracellular)
   Genes: BMS_2185

45. 5,10-Methylenetetrahydrofolate:dUMP C-methyltransferase (MNXR5095_i), EC 2.1.1.45
   (6R)-5,10-methylenetetrahydrofolate + dUMP ⇌ dTMP + dihydrofolate(2-)  (intracellular)
   Genes: BMS_1683 or MetaCyc_GJBX_1599_MONOMER

46. ATP:dTMP phosphotransferase (MNXR55303_i), EC 2.7.4.12, 2.7.4.9
   dTDP + ADP ⇌ dTMP + ATP  (intracellular)
   Genes: BMS_1830 or MetaCyc_GJBX_1729_MONOMER

47. Thymidylate 5'-phosphohydrolase (MNXR3878_i), EC 3.1.3.35, 3.1.3.5
   H2O + dTMP ⇌ thymidine + phosphate  (intracellular)
   Genes: BMS_1879 or BMS_3053

48. ATP:thymidine 5'-phosphotransferase (MNXR5091_i), EC 2.7.1.21
   H(+) + dTMP + ADP ⇌ ATP + thymidine  (intracellular)
   Genes: BMS_0713 or MetaCyc_GJBX_691_MONOMER

49. UTP:RNA uridylyltransferase (MNXR59158_i), EC 2.7.7.48, 2.7.7.52, 2.7.7.6
   diphosphate(3-) + A 3'-phosphopolynucleotide ⇌ UTP (3-) + A 3'-phosphopolynucleotide  (intracellular)
   Genes: BMS_0148 or BMS_3274 or BMS_3309 or BMS_3310

50. polyribonucleotide:phosphate uridylyltransferase (MNXR59153_i), EC 2.7.7.8
   UDP + A 3'-phosphopolynucleotide ⇌ A 3'-phosphopolynucleotide + phosphate  (intracellular)
   Genes: BMS_1508

51. CTP:RNA cytidylyltransferase (DNA-directed) (MNXR59157_i), EC 2.7.7.48, 2.7.7.6
   A 3'-phosphopolynucleotide + CTP(3-) ⇌ diphosphate(3-) + A 3'-phosphopolynucleotide  (intracellular)
   Genes: BMS_0148 or BMS_3274 or BMS_3309 or BMS_3310

52. polyribonucleotide:phosphate cytidylyltransferase (MNXR59155_i), EC 2.7.7.8
   CDP + A 3'-phosphopolynucleotide ⇌ A 3'-phosphopolynucleotide + phosphate  (intracellular)
   Genes: BMS_1508

53. Uridine triphosphate pyrophosphohydrolase (MNXR3903_i), EC 3.1.3.31, 3.1.4.1, 3.6.1.19, 3.6.1.23, 3.6.1.8, 3.6.1.9
   H(+) + diphosphate(3-) + UMP(2-) ⇌ UTP (3-) + H2O  (intracellular)
   Genes: BMS_3220

54. ATP:UDP phosphotransferase (MNXR55759_i), EC 2.7.4.6
   H(+) + UDP + ATP ⇌ UTP (3-) + ADP  (intracellular)
   Genes: BMS_2185 or MetaCyc_GJBX_2072_MONOMER

55. UTP:L-glutamine amido-ligase (ADP-forming) (MNXR32700_i), EC 6.3.4.2
   2 H(+) + CTP(3-) + ADP + L-glutamate + phosphate ⇌ UTP (3-) + H2O + ATP + L-glutamine zwitterion  (intracellular)
   Genes: BMS_2534 or MetaCyc_GJBX_2409_MONOMER

56. hydrogen-carbonate:L-glutamine amido-ligase (ADP-forming, carbamate-phosphorylating) (MNXR33037_i), EC 6.3.5.5
   H2O + 2 ATP + L-glutamine zwitterion + bicarbonate ⇌ 2 H(+) + carbamoyl phosphate(2-) + 2 ADP + L-glutamate + phosphate  (intracellular)
   Genes: BMS_1939 or MetaCyc_GJBX_1835_MONOMER

57. carbamoyl-phosphate:L-aspartate carbamoyltransferase (MNXR856_i), EC 2.1.3.2
   H(+) + N-carbamoyl-L-aspartate(2-) + phosphate ⇌ carbamoyl phosphate(2-) + L-aspartate(1-)  (intracellular)
   Genes: BMS_1937 or MetaCyc_GJBX_1834_MONOMER

58. UTP phosphohydrolase (MNXR55756_i), EC 3.1.3.31, 3.1.3.8, 3.6.1.15, 3.6.1.28, 3.6.1.3, 3.6.1.39, 3.6.1.5, 3.6.1.6, 3.6.1.9, 3.6.3.44, 3.6.4.1, 3.6.4.12, 3.6.4.13, 3.6.4.2, 3.6.4.8, 3.6.4.9
   H(+) + H(+) + UDP + phosphate ⇌ UTP (3-) + H2O  (intracellular)

59. UDP phosphohydrolase (MNXR55754_i), EC 3.1.3.31, 3.6.1.15, 3.6.1.22, 3.6.1.42, 3.6.1.5, 3.6.1.6, 3.6.1.9, 3.6.4.9
   UDP + H2O ⇌ H(+) + UMP(2-) + phosphate  (intracellular)

60. (S)-dihydroorotate:fumarate oxidoreductase (MNXR9364_i), EC 1.3.98.1
   orotate + succinate(2-) ⇌ (S)-dihydroorotate + fumarate(2-)  (intracellular)
   Genes: BMS_2515 or MetaCyc_GJBX_2390_MONOMER

61. (S)-dihydroorotate amidohydrolase (MNXR1576_i), EC 3.5.2.3
   H2O + (S)-dihydroorotate ⇌ H(+) + N-carbamoyl-L-aspartate(2-)  (intracellular)
   Genes: BMS_2627 or MetaCyc_GJBX_1835_MONOMER

62. (S)-dihydroorotate:quinone oxidoreductase (MNXR59294_i), EC 1.3.5.2
   orotate + a quinol ⇌ a quinone + (S)-dihydroorotate  (intracellular)
   Genes: BMS_2515

63. (S)-dihydroorotate:NAD+ oxidoreductase (MNXR5700_i), EC 1.3.1.14, 1.3.3.2, 1.3.99.11
   H(+) + NADH(2-) + orotate ⇌ (S)-dihydroorotate + NAD(+)  (intracellular)
   Genes: BMS_2515 or MetaCyc_GJBX_2390_MONOMER

64. ATP:pseudouridine 5'-phosphotransferase (MNXR8046_i), EC 2.7.1.83
   H(+) + pseudouridine 5'-phosphate(2-) + ADP ⇌ ATP + pseudouridine  (intracellular)

65. 2'-Deoxyuridine 5'-diphosphate:oxidized-thioredoxin 2'-oxidoreductase (MNXR55892_i), EC 1.17.4.1
   thioredoxin + UDP ⇌ thioredoxin disulfide + H2O + dUDP  (intracellular)
   Genes: BMS_1694 or BMS_1695 or MetaCyc_GJBX_1606_MONOMER or MetaCyc_GJBX_1607_MONOMER

66. NADPH:oxidized-thioredoxin oxidoreductase (MNXR5117_i), EC 1.6.4.5, 1.8.1.9
   H(+) + thioredoxin disulfide + NADPH ⇌ thioredoxin + NADP(+)  (intracellular)
   Genes: BMS_1486 or BMS_3184 or MetaCyc_GJBX_1419_MONOMER or MetaCyc_GJBX_3028_MONOMER

67. 2'-Deoxycytidine diphosphate:oxidized-thioredoxin 2'-oxidoreductase (MNXR55890_i), EC 1.17.4.1
   thioredoxin + CDP ⇌ thioredoxin disulfide + H2O + dCDP  (intracellular)
   Genes: BMS_1694 or BMS_1695

68. ATP:dCMP phosphotransferase (MNXR55188_i), EC 2.7.4.14, 2.7.4.25, 2.7.4.-
   dCDP + ADP ⇌ dCMP(2-) + ATP  (intracellular)
   Genes: BMS_1907 or MetaCyc_GJBX_1804_MONOMER

69. 2'-Deoxycytidine 5'-monophosphate phosphohydrolase (MNXR3876_i), EC 3.1.3.-, 3.1.3.5
   H2O + dCMP(2-) ⇌ 2'-deoxycytidine + phosphate  (intracellular)
   Genes: BMS_1879 or BMS_3053

70. dCDP nucleotidohydrolase (MNXR55753_i), EC 3.6.1.12, 3.6.1.15, 3.6.1.19, 3.6.1.6, 3.6.1.9
   H2O + dCDP ⇌ H(+) + dCMP(2-) + phosphate  (intracellular)
   Genes: BMS_1907

71. ATP:CDP phosphotransferase (MNXR55760_i), EC 2.7.4.3, 2.7.4.6
   H(+) + CDP + ATP ⇌ CTP(3-) + ADP  (intracellular)
   Genes: BMS_2185 or MetaCyc_GJBX_2072_MONOMER

72. CTP phosphohydrolase (MNXR55788_i), EC 3.1.3.2, 3.1.3.8, 3.1.4.16, 3.1.4.37, 3.6.1.15, 3.6.1.28, 3.6.1.3, 3.6.1.5, 3.6.1.6, 3.6.1.9, 3.6.3.44, 3.6.4.1, 3.6.4.12, 3.6.4.13, 3.6.4.2, 3.6.4.8, 3.6.4.9
   H2O + CTP(3-) ⇌ H(+) + CDP + phosphate  (intracellular)

73. ATP:CMP phosphotransferase (MNXR55182_i), EC 2.7.4.14, 2.7.4.25, 2.7.4.3
   CDP + ADP ⇌ ATP + CMP  (intracellular)
   Genes: BMS_1907 or MetaCyc_GJBX_1804_MONOMER

74. CDP phosphohydrolase (MNXR59079_i), EC 3.1.3.2, 3.1.3.31, 3.1.4.16, 3.1.4.37, 3.6.1.15, 3.6.1.5, 3.6.1.6, 3.6.1.9, 3.6.4.9
   H2O + CDP ⇌ H(+) + CMP + phosphate  (intracellular)

Genes: BMS_1694, BMS_1695, MetaCyc_GJBX_1606_MONOMER, MetaCyc_GJBX_1607_MONOMER, BMS_0231, BMS_1907, MetaCyc_GJBX_229_MONOMER, MetaCyc_GJBX_1804_MONOMER, BMS_1939, MetaCyc_GJBX_1835_MONOMER, BMS_1937, MetaCyc_GJBX_1834_MONOMER, BMS_2627, BMS_2515, MetaCyc_GJBX_2390_MONOMER, BMS_1017, MetaCyc_GJBX_975_MONOMER, BMS_1508, BMS_0148, BMS_3274, BMS_3309, BMS_3310, BMS_2185, MetaCyc_GJBX_2072_MONOMER, BMS_2534, MetaCyc_GJBX_2409_MONOMER, BMS_0598, MetaCyc_GJBX_578_MONOMER, BMS_0073, BMS_0599, BMS_1057, MetaCyc_GJBX_76_MONOMER, MetaCyc_GJBX_579_MONOMER, MetaCyc_GJBX_1016_MONOMER, BMS_1879, BMS_3053, BMS_2628, MetaCyc_GJBX_2496_MONOMER, BMS_2719, BMS_1486, BMS_3184, MetaCyc_GJBX_1419_MONOMER, MetaCyc_GJBX_3028_MONOMER, BMS_0002, BMS_0050, BMS_0277, BMS_1335, BMS_2518, BMS_0533, BMS_1509, BMS_3220, MetaCyc_GJBX_1441_MONOMER, BMS_1830, BMS_0713, MetaCyc_GJBX_691_MONOMER, BMS_2720, MetaCyc_GJBX_2583_MONOMER, BMS_1683, MetaCyc_GJBX_1599_MONOMER, MetaCyc_GJBX_1729_MONOMER, BMS_1940, MetaCyc_GJBX_1836_MONOMER, MetaCyc_GJBX_953_MONOMER